AGORA2 Helicobacter pylori Hp P 41: Citric acid cycle
Organism: Helicobacter pylori Hp P 41
15 reactions and 17 genes.
Reactions are grouped by the subsystem they have in other AGORA2 strains.

1. aconitase (half-reaction A, Citrate hydro-lyase), EC 4.2.1.3
   Citrate <=> cis-Aconitate + Water  (cytoplasm)
   Genes: AYS13_RS03895

2. aconitase (half-reaction B, Isocitrate hydro-lyase), EC 4.2.1.3
   cis-Aconitate + Water <=> Isocitrate  (cytoplasm)
   Genes: AYS13_RS03895

3. Isocitrate Dehydrogenase (NADP), EC 1.1.1.42
   Isocitrate + Nicotinamide adenine dinucleotide phosphate => 2-Oxoglutarate + Carbon dioxide + Nicotinamide adenine dinucleotide phosphate - reduced  (cytoplasm)
   Genes: 992088.3.110_7.peg

4. 2-oxoglutarate synthase (rev), EC 1.2.7.3
   Carbon dioxide + Reduced ferredoxin + Succinyl-CoA <=> 2-Oxoglutarate + Coenzyme A + Oxidized ferredoxin + proton  (cytoplasm)
   Genes: 992088.3.1036_17.peg or 992088.3.1037_15.peg or 992088.3.1038_14.peg or 992088.3.1039_16.peg

5. Oxaloacetate synthase, reversible, EC 2.3.3.1, 2.3.3.3, 4.1.3.7
   Citrate + Coenzyme A + proton <=> Acetyl-CoA + Water + Oxaloacetate  (cytoplasm)
   Genes: 992088.3.109.peg

6. (S)-Malate:FAD oxidoreductase, EC 1.1.5.4
   Flavin adenine dinucleotide oxidized + L-malate <=> Flavin adenine dinucleotide reduced + Oxaloacetate  (cytoplasm)
   Genes: AYS13_RS01080 or WP_000061399.1

7. ITP oxaloacetate carboxy lyase adding ITP phosphoenolpyruvate forming, irreversible
   ITP(3-) + Oxaloacetate => Carbon dioxide + IDP(3-) + Phosphoenolpyruvate  (cytoplasm)
   Genes: AYS13_RS05100

8. succinate dehyrdogenase, EC 1.3.99.1
   Flavin adenine dinucleotide reduced + Ubiquinone-8 <=> Flavin adenine dinucleotide oxidized + Ubiquinol-8  (cytoplasm)
   Genes: AYS13_RS01605 and AYS13_RS01610

9. fumarate reductase, EC 1.3.99.1
   Fumarate + Menaquinol 8 => Menaquinone 8 + Succinate  (cytoplasm)
   Genes: 992088.3.333_22.peg or 992088.3.334_25.peg

10. Malate dehydrogenase (menaquinone 8 as acceptor), EC 1.1.5.4
   L-malate + Menaquinone 8 => Menaquinol 8 + Oxaloacetate  (cytoplasm)
   Genes: 992088.3.222_40.peg

11. succinate dehydrogenase, EC 1.3.5.2
   Flavin adenine dinucleotide oxidized + Succinate <=> Flavin adenine dinucleotide reduced + Fumarate  (cytoplasm)
   Genes: (unknown gene and AYS13_RS01605 and AYS13_RS01610) or WP_000705940.1

12. fumarate reductase, EC 1.3.99.1
   2-Demethylmenaquinol 8 + Fumarate => 2-Demethylmenaquinone 8 + Succinate  (cytoplasm)
   Genes: 992088.3.333_22.peg or 992088.3.334_25.peg

13. fumarate reductase, EC 1.3.99.1
   Fumarate + Ubiquinol-8 => Ubiquinone-8 + Succinate  (cytoplasm)

14. Fumarase, EC 4.2.1.2
   Fumarate + Water <=> L-malate  (cytoplasm)
   Genes: 992088.3.1499_36.peg

15. Malate dehydrogenase (ubiquinone 8 as acceptor), EC 1.1.5.4
   L-malate + Ubiquinone-8 => Oxaloacetate + Ubiquinol-8  (cytoplasm)
   Genes: 992088.3.222_40.peg

Genes: AYS13_RS03895, 992088.3.333_22.peg, 992088.3.334_25.peg, 992088.3.1499_36.peg, 992088.3.110_7.peg, AYS13_RS01080, WP_000061399.1, 992088.3.222_40.peg, AYS13_RS05100, 992088.3.109.peg, 992088.3.1036_17.peg, 992088.3.1037_15.peg, 992088.3.1038_14.peg, 992088.3.1039_16.peg, AYS13_RS01605, AYS13_RS01610, WP_000705940.1